# Integrated stress response (ISR) signaling pathway - Acinetobacter baumannii AB030
KEGG pathway abau04156
Organism: Acinetobacter baumannii AB030 (Prokaryotes > Bacteria > other Gammaproteobacteria > Acinetobacter)
Projected from a reference pathway through KEGG orthologs, so not all of it need apply to this organism.
Class: Cellular Processes > Cell growth and death

[Genes]
- dnaK (IX87_14595): molecular chaperone DnaK [K04043]
- groEL (IX87_09860): molecular chaperone GroEL [K04077; EC 5.6.1.7]
- IX87_16030: heat shock protein 90 [K04079]
